The Consensus Genome-Scale Metabolic Model of Yeast (hongzhonglu/digital_cell_course): Phenylalanine, tyrosine and tryptophan biosynthesis
Organism: Saccharomyces cerevisiae S288C
21 reactions and 14 genes.

1. 2-deoxy-D-arabino-heptulosonate 7-phosphate synthetase, EC 2.5.1.54
   D-erythrose 4-phosphate + H2O + phosphoenolpyruvate -> 7-phospho-2-dehydro-3-deoxy-D-arabino-heptonic acid + phosphate  (mitochondrion)
   Genes: ARO3 [YDR035W] or ARO4 [YBR249C]

2. 3-deoxy-D-arabino-heptulosonate 7-phosphate synthetase, EC 2.5.1.54
   D-erythrose 4-phosphate + H2O + phosphoenolpyruvate -> 7-phospho-2-dehydro-3-deoxy-D-arabino-heptonic acid + phosphate  (cytoplasm)
   Genes: ARO4 [YBR249C] or ARO3 [YDR035W]
   Evidence: PMID 2880280

3. 3-dehydroquinate synthase, EC 1.1.1.25, 2.5.1.19, 2.7.1.71, 4.2.1.10, 4.2.3.4
   7-phospho-2-dehydro-3-deoxy-D-arabino-heptonic acid -> 3-dehydroquinate + phosphate  (cytoplasm)
   Genes: ARO1 [YDR127W]
   Evidence: PMID 6355828

4. 3-dehydroquinate dehydratase, EC 1.1.1.25, 2.5.1.19, 2.7.1.71, 4.2.1.10, 4.2.3.4
   3-dehydroquinate -> 3-dehydroshikimate + H2O  (cytoplasm)
   Genes: ARO1 [YDR127W]

5. shikimate dehydrogenase, EC 1.1.1.25, 2.5.1.19, 2.7.1.71, 4.2.1.10, 4.2.3.4
   3-dehydroshikimate + H+ + NADPH -> NADP(+) + shikimate  (cytoplasm)
   Genes: ARO1 [YDR127W]
   Evidence: PMID 6355828

6. prephenate dehydrogenase (NADP), EC 1.3.1.13
   NADP(+) + prephenate -> 3-(4-hydroxyphenyl)pyruvate + CO2 + NADPH  (cytoplasm)
   Genes: TYR1 [YBR166C]
   Evidence: PMID 2697638

7. tyrosine transaminase, EC 2.6.1.57, 2.6.1.7
   3-(4-hydroxyphenyl)pyruvate + L-alanine <-> L-tyrosine + pyruvate  (cytoplasm)
   Genes: ARO9 [YHR137W]
   Evidence: PMID 9491082, 9491083

8. phenylalanine transaminase, EC 2.6.1.58, 2.6.1.7
   L-phenylalanine + pyruvate <-> keto-phenylpyruvate + L-alanine  (cytoplasm)
   Genes: ARO9 [YHR137W]
   Evidence: PMID 9491082, 9491083
   Note: MetaNetX ID curated (PR #220) | KEGG ID curated (PR #220)

9. phenylalanine transaminase, EC 2.6.1.39, 2.6.1.57
   2-oxoglutarate + L-phenylalanine <-> keto-phenylpyruvate + L-glutamate  (cytoplasm)
   Genes: ARO8 [YGL202W]
   Evidence: PMID 9491082, 9491083
   Note: MetaNetX ID curated (PR #220)

10. tryptophan transaminase, EC 2.6.1.57, 2.6.1.7
   keto-phenylpyruvate + L-tryptophan -> indole-3-pyruvate + L-phenylalanine  (cytoplasm)
   Genes: ARO9 [YHR137W]
   Evidence: PMID 9491082, 9491083

11. shikimate kinase, EC 1.1.1.25, 2.5.1.19, 2.7.1.71, 4.2.1.10, 4.2.3.4
   ATP + shikimate -> 3-phosphoshikimic acid + ADP + H+  (cytoplasm)
   Genes: ARO1 [YDR127W]
   Evidence: PMID 6355828

12. 3-phosphoshikimate 1-carboxyvinyltransferase, EC 1.1.1.25, 2.5.1.19, 2.7.1.71, 4.2.1.10, 4.2.3.4
   3-phosphoshikimic acid + phosphoenolpyruvate -> 5-O-(1-carboxyvinyl)-3-phosphoshikimic acid + phosphate  (cytoplasm)
   Genes: ARO1 [YDR127W]
   Evidence: PMID 6355828

13. chorismate synthase, EC 4.2.3.5
   5-O-(1-carboxyvinyl)-3-phosphoshikimic acid -> chorismate + phosphate  (cytoplasm)
   Genes: ARO2 [YGL148W]
   Evidence: PMID 8971708

14. anthranilate synthase, EC 4.1.3.27
   chorismate + L-glutamine -> anthranilate + H+ + L-glutamate + pyruvate  (cytoplasm)
   Genes: TRP2 [YER090W] and TRP3 [YKL211C]
   Evidence: PMID 8001582

15. anthranilate phosphoribosyltransferase, EC 2.4.2.18
   anthranilate + PRPP -> diphosphate + N-(5-phospho-beta-D-ribosyl)anthranilate  (cytoplasm)
   Genes: TRP4 [YDR354W]

16. phosphoribosylanthranilate isomerase, EC 5.3.1.24
   N-(5-phospho-beta-D-ribosyl)anthranilate -> 1-(2-carboxyphenylamino)-1-deoxy-D-ribulose 5-phosphate  (cytoplasm)
   Genes: TRP1 [YDR007W]
   Evidence: PMID 348687

17. indole-3-glycerol-phosphate synthase, EC 4.1.1.48, 4.1.3.27
   1-(2-carboxyphenylamino)-1-deoxy-D-ribulose 5-phosphate + H+ -> 1-C-(indol-3-yl)glycerol 3-phosphate + CO2 + H2O  (cytoplasm)
   Genes: TRP3 [YKL211C]
   Evidence: PMID 6323449

18. tryptophan synthase (indoleglycerol phosphate), EC 4.2.1.20
   1-C-(indol-3-yl)glycerol 3-phosphate + L-serine -> glyceraldehyde 3-phosphate + H2O + L-tryptophan  (cytoplasm)
   Genes: TRP5 [YGL026C]
   Evidence: PMID 6342605

19. tryptophan transaminase, EC 2.6.1.39, 2.6.1.57
   2-oxoglutarate + L-tryptophan -> indole-3-pyruvate + L-glutamate  (cytoplasm)
   Genes: ARO8 [YGL202W]
   Evidence: PMID 9491082, 9491083

20. chorismate mutase, EC 5.4.99.5
   chorismate -> prephenate  (cytoplasm)
   Genes: ARO7 [YPR060C]
   Evidence: PMID 3027508

21. prephenate dehydratase, EC 4.2.1.51
   H+ + prephenate -> CO2 + H2O + keto-phenylpyruvate  (cytoplasm)
   Genes: PHA2 [YNL316C]
   Evidence: PMID 7502583
   Note: MetaNetX ID curated (PR #220)

Genes: ARO3, ARO4, ARO1, TRP4, TRP2, TRP3, ARO7, ARO2, ARO8, TRP1, PHA2, TYR1, TRP5, ARO9